One subsystem of AGORA2 Salmonella enterica subsp enterica serovar Agona str 48 E 08, a genome-scale metabolic model of Salmonella enterica subsp enterica serovar Agona str 48 E 08, version 2.01: 24 reactions and 18 genes.

reaction | equation | compartment | EC | gene rule | PMID
oxidoreductase | 2-Octaprenyl-3-methyl-6-methoxy-1,4-benzoquinone + Nicotinamide adenine dinucleotide phosphate - reduced + O2 => Water + Nicotinamide adenine dinucleotide phosphate + 2-Octaprenyl-3-methyl-5-hydroxy-6-methoxy-1,4-benzoquinone | cytosol | 1.14.13.- | 1265675.3.651_16.peg | -
3-demethylubiquinone-9 3-o-methyltransferase | S-Adenosyl-L-methionine + 2-Octaprenyl-3-methyl-5-hydroxy-6-methoxy-1,4-benzoquinone <=> S-Adenosyl-L-homocysteine + Ubiquinone-8 | cytosol | 2.1.1.64 | 1265675.3.2762_11.peg or 1265675.3.2762_11.peg or 1265675.3.2935_11.peg or 1265675.3.2935_11.peg | -
S-adenosylmethione:2-demthylmenaquinone methyltransferase (menaquinone 8) | 2-Demethylmenaquinone 8 + S-Adenosyl-L-methionine <=> S-Adenosyl-L-homocysteine + proton + Menaquinone 8 | cytosol | - | 1265675.3.4022.peg | -
S-adenosylmethione:2-demthylmenaquinole methyltransferase (menaquinone 8) | 2-Demethylmenaquinol 8 + S-Adenosyl-L-methionine => S-Adenosyl-L-homocysteine + proton + Menaquinol 8 | cytosol | 2.1.1.163 | - | -
Chorismate pyruvate lyase | chorismate => 4-hydroxybenzoate + Pyruvate | cytosol | 4.1.3.40 | 1265675.3.3806_1.peg | -
Hydroxybenzoate octaprenyltransferase | 4-hydroxybenzoate + all-trans-Octaprenyl diphosphate => 3-Octaprenyl-4-hydroxybenzoate + Diphosphate | cytosol | 2.5.1.39 | 1265675.3.3807_4.peg | -
Octaprenyl-hydroxybenzoate decarboxylase | 3-Octaprenyl-4-hydroxybenzoate + proton => 2-Octaprenylphenol + Carbon dioxide | cytosol | 4.1.1.- | 1265675.3.4014_6.peg | -
R04987 | 2-Octaprenylphenol + proton + Nicotinamide adenine dinucleotide phosphate - reduced + O2 => 2-Octaprenyl-6-hydroxyphenol + Water + Nicotinamide adenine dinucleotide phosphate | cytosol | 1.14.13.- | 1265675.3.921.peg | -
2-octaprenyl-6-hydroxyphenol methylase | 2-Octaprenyl-6-hydroxyphenol + S-Adenosyl-L-methionine => 2-Octaprenyl-6-methoxyphenol + S-Adenosyl-L-homocysteine + proton | cytosol | 2.1.1.222, 2.1.1.64 | 1265675.3.2762_11.peg or 1265675.3.2762_11.peg or 1265675.3.2935_11.peg or 1265675.3.2935_11.peg | -
2-octaprenyl-6-methoxyphenol hydroxylase | 2-Octaprenyl-6-methoxyphenol + O2 => 2-Octaprenyl-6-methoxy-1,4-benzoquinone + Water | cytosol | 1.14.13.- | 1265675.3.924.peg | -
2-octaprenyl-6-methoxyphenol hydroxylase (anaerobic) | 2-Octaprenyl-6-methoxyphenol + 2 ATP + 3 Water + Nicotinamide adenine dinucleotide => 2-Octaprenyl-6-methoxy-1,4-benzoquinol + 2 ADP + 3 proton + Nicotinamide adenine dinucleotide - reduced + 2 hydrogenphosphate | cytosol | 1.14.13.- | - | -
2-Octaprenyl-6-methoxy-benzoquinol methylase | 2-Octaprenyl-6-methoxy-1,4-benzoquinol + S-Adenosyl-L-methionine => 2-Octaprenyl-3-methyl-6-methoxy- 1,4-benzoquinol + S-Adenosyl-L-homocysteine + proton | cytosol | 2.1.1.201 | - | -
2-Octaprenyl-3-methyl-6-methoxy-1,4-benzoquinol hydroxylase (anaerobic) | 2-Octaprenyl-3-methyl-6-methoxy- 1,4-benzoquinol + 2 ATP + 3 Water + Nicotinamide adenine dinucleotide => 2-Octaprenyl-3-methyl-5-hydroxy-6-methoxy-1,4-benzoquinol + 2 ADP + 3 proton + Nicotinamide adenine dinucleotide - reduced + 2 hydrogenphosphate | cytosol | 1.14.13.- | - | -
3-Dimethylubiquinonol 3-methyltransferase | 2-Octaprenyl-3-methyl-5-hydroxy-6-methoxy-1,4-benzoquinol + S-Adenosyl-L-methionine => S-Adenosyl-L-homocysteine + proton + Ubiquinol-8 | cytosol | 2.1.1.64 | - | -
2-Octaprenylphenol hydroxylase (anaerobic) | 2-Octaprenylphenol + 2 ATP + 3 Water + Nicotinamide adenine dinucleotide => 2-Octaprenyl-6-hydroxyphenol + 2 ADP + 3 proton + Nicotinamide adenine dinucleotide - reduced + 2 hydrogenphosphate | cytosol | - | - | -
isochorismate synthase | chorismate <=> Isochorismate | cytosol | 5.4.99.6 | 1265675.3.107.peg | -
2-succinyl-5-enolpyruvyl-6-hydroxy-3-cyclohexene-1-carboxylic-acid synthase | 2-Oxoglutarate + proton + Isochorismate => 2-Succinyl-5-enolpyruvyl-6-hydroxy-3-cyclohexene-1-carboxylate + Carbon dioxide | cytosol | 2.2.1.9 | 1265675.3.106.peg | -
2-succinyl-6-hydroxy-2,4-cyclohexadiene-1-carboxylate synthase | 2-Succinyl-5-enolpyruvyl-6-hydroxy-3-cyclohexene-1-carboxylate => 2-Succinyl-6-hydroxy-2,4-cyclohexadiene-1-carboxylate + Pyruvate | cytosol | 4.2.99.20 | 1265675.3.105.peg | -
O-succinylbenzoate-CoA synthase | 2-Succinyl-6-hydroxy-2,4-cyclohexadiene-1-carboxylate => Water + o-Succinylbenzoate | cytosol | 4.2.1.- | 1265675.3.103.peg | -
o-succinylbenzoate-CoA ligase | ATP + Coenzyme A + o-Succinylbenzoate => AMP + Diphosphate + O-Succinylbenzoyl-CoA | cytosol | 6.2.1.26 | 1265675.3.102.peg | -
1,4-dihydroxy-2-naphthoyl-CoA synthase | proton + O-Succinylbenzoyl-CoA => 1,4-Dihydroxy-2-naphthoyl-CoA + Water | cytosol | - | SA48_RS07390 | -
1,4-dihydroxy-2-naphthoyl-CoA hydrolase | 1,4-Dihydroxy-2-naphthoyl-CoA + Water => Coenzyme A + 1,4-Dihydroxy-2-naphthoate + proton | cytosol | - | 1265675.3.1330.peg | -
1,4-dihydroxy-2-naphthoate octaprenyltransferase | 1,4-Dihydroxy-2-naphthoate + all-trans-Octaprenyl diphosphate => 2-Demethylmenaquinone 8 + Carbon dioxide + proton + Diphosphate | cytosol | - | 1265675.3.3960.peg | -
naphthoate synthase | O-Succinylbenzoyl-CoA => Coenzyme A + 1,4-Dihydroxy-2-naphthoate | cytosol | 4.1.3.36 | 1265675.3.104.peg | -

Genes: 1265675.3.651_16.peg, 1265675.3.924.peg, 1265675.3.4022.peg, 1265675.3.3806_1.peg, 1265675.3.3960.peg, SA48_RS07390, 1265675.3.2762_11.peg, 1265675.3.2935_11.peg, 1265675.3.3807_4.peg, 1265675.3.107.peg, 1265675.3.1330.peg, 1265675.3.921.peg, 1265675.3.104.peg, 1265675.3.4014_6.peg, 1265675.3.106.peg, 1265675.3.105.peg, 1265675.3.102.peg, 1265675.3.103.peg

Subsystem: Ubiquinone and other terpenoid-quinone biosynthesis